PHAs Metabolism in an organism or community that the file does not name
Subsystem of SRR9206349.asm1 (Gibbons-Lab/2021_microbiome_course_data), a genome-scale metabolic model of an organism or community that the file does not name. It holds 95 reactions and 3 genes.
The model file names no subsystems; reactions are grouped by the subsystem or pathway that their identifiers have in BiGG, VMH, KEGG or MetaCyc, so a group may be only a fragment of its pathway.

1. 3 Hydroxyacyl ACPCoA Transacylase
   (R)-3-Hydroxyoctanoyl-[acyl-carrier protein] + CoA <-> Acyl carrier protein + (R)-Hydroxyoctanoyl-CoA  (cytosol)

2. 3 hydroxyacyl Coa dehydratase   3R  3 hydroxyoctanoyl CoA
   (R)-Hydroxyoctanoyl-CoA <-> H2O + Trans-Oct-2-enoyl-CoA  (cytosol)
   Genes: k141_110_85

3. R hydroxy acyl CoA thioesterase  C80
   (R)-Hydroxyoctanoyl-CoA + H2O -> 3 hydroxyoctanoic acid + CoA + H+  (cytosol)

4. R 3 Hydroxyacid Acyl CoA Synthetase  C80
   3 hydroxyoctanoic acid + ATP + CoA -> (R)-Hydroxyoctanoyl-CoA + AMP + Diphosphate  (cytosol)
   Genes: k141_120_21

5. 3R  3 Hydroxyacyl CoANADP oxidoreductase, EC 1.1.1.36
   3-Oxooctanoyl-CoA + H+ + NADPH <-> (R)-Hydroxyoctanoyl-CoA + NADP+  (cytosol)
   Genes: k141_144_48

6. R 3 Hydroxyacid Acyl CoA Synthetase  C40
   ATP + (R)-3-Hydroxybutanoate + CoA -> (R)-3-Hydroxybutyryl-CoA + AMP + Diphosphate  (cytosol)
   Genes: k141_120_21

7. 3R  3 Hydroxyacyl CoANADP oxidoreductase, EC 1.1.1.36
   3-Oxodecanoyl-CoA + H+ + NADPH <-> (R)-Hydroxydecanoyl-CoA + NADP+  (cytosol)
   Genes: k141_144_48

8. 3 hydroxyacyl Coa dehydratase   3R  3 hydroxydecanoyl CoA
   (R)-Hydroxydecanoyl-CoA <-> Trans-Dec-2-enoyl-CoA + H2O  (cytosol)
   Genes: k141_110_85

9. R hydroxy acyl CoA thioesterase  C100
   (R)-Hydroxydecanoyl-CoA + H2O -> 3 hydroxydecanoic acid + CoA + H+  (cytosol)

10. R 3 Hydroxyacid Acyl CoA Synthetase  C100
   3 hydroxydecanoic acid + ATP + CoA -> (R)-Hydroxydecanoyl-CoA + AMP + Diphosphate  (cytosol)
   Genes: k141_120_21

11. 3R  3 Hydroxyacyl CoANADP oxidoreductase
   3 oxo 4Z decenoyl CoA + H+ + NADPH <-> 3 Hydroxy 4Z decenoyl CoA + NADP+  (cytosol)
   Genes: k141_144_48

12. 3 hydroxyacyl Coa dehydratase   R  3 hydroxy  4Z  decenyl CoA
   3 Hydroxy 4Z decenoyl CoA <-> 2 trans 4 cis decadienoyl CoA + H2O  (cytosol)
   Genes: k141_110_85

13. R hydroxy phenyl acyl CoA thioesterase  C101
   3 Hydroxy 4Z decenoyl CoA + H2O -> 3 Hydroxy 4Z decenic acid + CoA + H+  (cytosol)

14. R 3 Hydroxyacid Acyl CoA Synthetase  C101
   3 Hydroxy 4Z decenic acid + ATP + CoA -> 3 Hydroxy 4Z decenoyl CoA + AMP + Diphosphate  (cytosol)
   Genes: k141_120_21

15. R  Hydroxyacyl CoANADP oxidoreductase
   3-Oxododecanoyl-CoA + H+ + NADPH <-> (R)-3-Hydroxydodecanoyl-CoA + NADP+  (cytosol)
   Genes: k141_144_48

16. 3 hydroxyacyl Coa dehydratase   3R  3 hydroxydodecanoyl CoA
   (R)-3-Hydroxydodecanoyl-CoA <-> Trans-Dodec-2-enoyl-CoA + H2O  (cytosol)
   Genes: k141_110_85

17. R hydroxy acyl CoA thioesterase  C120
   (R)-3-Hydroxydodecanoyl-CoA + H2O -> 3 Hydroxydodecanoic acid + CoA + H+  (cytosol)

18. R 3 Hydroxyacid Acyl CoA Synthetase  C120
   3 Hydroxydodecanoic acid + ATP + CoA -> (R)-3-Hydroxydodecanoyl-CoA + AMP + Diphosphate  (cytosol)
   Genes: k141_120_21

19. R  Hydroxyacyl CoANADP oxidoreductase
   3 oxo 5Z dodedecenyl CoA + H+ + NADPH <-> (R)-Hydroxydodecanoyl-5-en-CoA + NADP+  (cytosol)
   Genes: k141_144_48

20. 3 hydroxyacyl Coa dehydratase   3R  3 hydroxy  5Z  dodedecenyl CoA
   (R)-Hydroxydodecanoyl-5-en-CoA <-> Trans cis dodedeca 2 5 dienoyl CoA + H2O  (cytosol)
   Genes: k141_110_85

21. R hydroxy acyl CoA thioesterase  C121
   (R)-Hydroxydodecanoyl-5-en-CoA + H2O -> 3 Hydroxydodecanoic 5 en acid + CoA + H+  (cytosol)

22. R 3 Hydroxyacid Acyl CoA Synthetase  C121
   3 Hydroxydodecanoic 5 en acid + ATP + CoA -> (R)-Hydroxydodecanoyl-5-en-CoA + AMP + Diphosphate  (cytosol)
   Genes: k141_120_21

23. R  Hydroxyacyl CoANADP oxidoreductase
   3 oxo 6Z dodedecenyl CoA + H+ + NADPH <-> 3 hydroxy 6Z dodedecenyl CoA + NADP+  (cytosol)
   Genes: k141_144_48

24. 3 hydroxyacyl Coa dehydratase   R  3 hydroxy  6Z  dodedecenyl CoA
   3 hydroxy 6Z dodedecenyl CoA <-> Trans cis dodedec 2 6 dienoyl CoA + H2O  (cytosol)
   Genes: k141_110_85

25. R hydroxy acyl CoA thioesterase  C121d6
   3 hydroxy 6Z dodedecenyl CoA + H2O -> 3 Hydroxydodecanoic 6 en acid + CoA + H+  (cytosol)

26. R 3 Hydroxyacid Acyl CoA Synthetase  C121d6
   3 Hydroxydodecanoic 6 en acid + ATP + CoA -> 3 hydroxy 6Z dodedecenyl CoA + AMP + Diphosphate  (cytosol)
   Genes: k141_120_21

27. 3R  3 Hydroxyacyl CoANADP oxidoreductase, EC 1.1.1.36
   3-Oxotetradecanoyl-CoA + H+ + NADPH <-> (R)-3-hydroxytetradecanoyl-coa + NADP+  (cytosol)
   Genes: k141_144_48

28. 3 hydroxyacyl Coa dehydratase   3R  3 hydroxytetradecanoyl CoA
   (R)-3-hydroxytetradecanoyl-coa <-> H2O + Trans-Tetradec-2-enoyl-CoA  (cytosol)
   Genes: k141_110_85

29. R hydroxy acyl CoA thioesterase  C140
   (R)-3-hydroxytetradecanoyl-coa + H2O -> 3 Hydroxytetradecanoic acid + CoA + H+  (cytosol)

30. R 3 Hydroxyacid Acyl CoA Synthetase  C140
   3 Hydroxytetradecanoic acid + ATP + CoA -> (R)-3-hydroxytetradecanoyl-coa + AMP + Diphosphate  (cytosol)
   Genes: k141_120_21

31. R  Hydroxyacyl CoANADP oxidoreductase
   3 oxo 5Z tetradecenyl CoA + H+ + NADPH <-> 3 hydroxy 5Z tetradecenyl CoA + NADP+  (cytosol)
   Genes: k141_144_48

32. 3 hydroxyacyl Coa dehydratase   3R  3 hydroxy  5Z  tetradecenyl CoA
   3 hydroxy 5Z tetradecenyl CoA <-> H2O + Trans cis tetradeca 2 5 dienoyl CoA  (cytosol)
   Genes: k141_110_85

33. R hydroxy acyl CoA thioesterase  C141
   3 hydroxy 5Z tetradecenyl CoA + H2O -> 3 hydroxy 5Z tetradecenic acid + CoA + H+  (cytosol)

34. R 3 Hydroxyacid Acyl CoA Synthetase  C141
   3 hydroxy 5Z tetradecenic acid + ATP + CoA -> 3 hydroxy 5Z tetradecenyl CoA + AMP + Diphosphate  (cytosol)
   Genes: k141_120_21

35. R  Hydroxyacyl CoANADP oxidoreductase
   3 oxo 7Z tetradecenyl CoA + H+ + NADPH <-> (R)-3-hydroxy-cis-myristol-7-eoyl-CoA + NADP+  (cytosol)
   Genes: k141_144_48

36. 3 hydroxyacyl Coa dehydratase   3R  3 hydroxy  7Z  tetradecenyl CoA
   (R)-3-hydroxy-cis-myristol-7-eoyl-CoA <-> H2O + Trans cis tetradeca 2 7 dienoyl CoA  (cytosol)
   Genes: k141_110_85

37. R hydroxy acyl CoA thioesterase  C141
   (R)-3-hydroxy-cis-myristol-7-eoyl-CoA + H2O -> 3 hydroxy cis myristol 7 en + CoA + H+  (cytosol)

38. R 3 Hydroxyacid Acyl CoA Synthetase  C141
   3 hydroxy cis myristol 7 en + ATP + CoA -> (R)-3-hydroxy-cis-myristol-7-eoyl-CoA + AMP + Diphosphate  (cytosol)
   Genes: k141_120_21

39. R  Hydroxyacyl CoANADP oxidoreductase
   3 oxo 5Z 8Z tetradec dienyl CoA + H+ + NADPH <-> 3 hydroxy 5Z 8Z tetradecedienyl CoA + NADP+  (cytosol)
   Genes: k141_144_48

40. 3 hydroxyacyl Coa dehydratase   3R  3 hydroxy 5Z 8Z  tetradecedienyl CoA
   3 hydroxy 5Z 8Z tetradecedienyl CoA <-> H2O + Trans cis cis tetradec 2 5 8 trienoyl CoA  (cytosol)
   Genes: k141_110_85

41. R hydroxy acyl CoA thioesterase  C142
   3 hydroxy 5Z 8Z tetradecedienyl CoA + H2O -> 3 hydroxy 5Z 8Z tetradecedienic acid + CoA + H+  (cytosol)

42. R 3 Hydroxyacid Acyl CoA Synthetase  C142
   3 hydroxy 5Z 8Z tetradecedienic acid + ATP + CoA -> 3 hydroxy 5Z 8Z tetradecedienyl CoA + AMP + Diphosphate  (cytosol)
   Genes: k141_120_21

43. 3R  3 Hydroxyacyl CoANADP oxidoreductase, EC 1.1.1.36
   3-Oxohexanoyl-CoA + H+ + NADPH <-> (R)-Hydroxyhexanoyl-CoA + NADP+  (cytosol)
   Genes: k141_144_48

44. 3 hydroxyacyl Coa dehydratase   3R  3 hydroxyhexanoyl CoA
   (R)-Hydroxyhexanoyl-CoA <-> H2O + Trans-Hex-2-enoyl-CoA  (cytosol)
   Genes: k141_110_85

45. R hydroxy acyl CoA thioesterase  C60
   (R)-Hydroxyhexanoyl-CoA + H2O -> 3 hydroxyhexanoic acid + CoA + H+  (cytosol)

46. R 3 Hydroxyacid Acyl CoA Synthetase  C60
   3 hydroxyhexanoic acid + ATP + CoA -> (R)-Hydroxyhexanoyl-CoA + AMP + Diphosphate  (cytosol)
   Genes: k141_120_21

47. 3R  3 Hydroxyacyl CoANADP oxidoreductase
   3 oxoheptanoyl CoA + H+ + NADPH <-> 3 Hydroxyheptanoyl CoA + NADP+  (cytosol)
   Genes: k141_144_48

48. 3 hydroxyacyl Coa dehydratase   3R  3 hydroxyheptanoyl CoA
   3 Hydroxyheptanoyl CoA <-> H2O + Hep 2 enoyl CoA  (cytosol)
   Genes: k141_110_85

49. R hydroxy acyl CoA thioesterase  C70
   3 Hydroxyheptanoyl CoA + H2O -> 3 hydroxyheptanoic acid + CoA + H+  (cytosol)

50. R 3 Hydroxyacid Acyl CoA Synthetase  C70
   3 hydroxyheptanoic acid + ATP + CoA -> 3 Hydroxyheptanoyl CoA + AMP + Diphosphate  (cytosol)
   Genes: k141_120_21

51. 3R  3 Hydroxyacyl CoANADP oxidoreductase
   3 Oxononanoyl CoA + H+ + NADPH <-> 3 Hydroxynonanoyl CoA + NADP+  (cytosol)
   Genes: k141_144_48

52. 3 hydroxyacyl Coa dehydratase   3R  3 hydroxynonanoyl CoA
   3 Hydroxynonanoyl CoA <-> H2O + Nona 2 enoyl CoA  (cytosol)
   Genes: k141_110_85

53. R hydroxy acyl CoA thioesterase  C90
   3 Hydroxynonanoyl CoA + H2O -> 3 hydroxynonanoic acid + CoA + H+  (cytosol)

54. R 3 Hydroxyacid Acyl CoA Synthetase  C90
   3 hydroxynonanoic acid + ATP + CoA -> 3 Hydroxynonanoyl CoA + AMP + Diphosphate  (cytosol)
   Genes: k141_120_21

55. R  Hydroxyacyl CoANADP oxidoreductase
   3 Oxophenyldecanoyl CoA + H+ + NADPH <-> 3 Hydroxyphenyldecanoyl CoA + NADP+  (cytosol)
   Genes: k141_144_48

56. 3 hydroxyacyl Coa dehydratase   3R  3 hydroxyphenyldecanoyl CoA
   3 Hydroxyphenyldecanoyl CoA <-> H2O + Phenyl deca 2 enoyl CoA  (cytosol)
   Genes: k141_110_85

57. R hydroxy phenyl acyl CoA thioesterase  Phenyl C100
   3 Hydroxyphenyldecanoyl CoA + H2O -> 3 Hydroxy 10 phenyldecanoic acid + CoA + H+  (cytosol)

58. R 3 Hydroxyacid Acyl CoA Synthetase  Phenyl C100
   3 Hydroxy 10 phenyldecanoic acid + ATP + CoA -> 3 Hydroxyphenyldecanoyl CoA + AMP + Diphosphate  (cytosol)
   Genes: k141_120_21

59. R  Hydroxyacyl CoANADP oxidoreductase
   3 Oxophenylbutanoyl CoA + H+ + NADPH <-> 3 Hydroxyphenylbutanoyl CoA + NADP+  (cytosol)
   Genes: k141_144_48

60. 3 hydroxyacyl Coa dehydratase   3R  3 hydroxyphenylbutanoyl CoA
   3 Hydroxyphenylbutanoyl CoA <-> H2O + 4 Phenyl but 2 enoyl CoA  (cytosol)
   Genes: k141_110_85

61. R hydroxy phenyl acyl CoA thioesterase  Phenyl C40
   3 Hydroxyphenylbutanoyl CoA + H2O -> 3 Hydroxyphenylbutanoic acid + CoA + H+  (cytosol)

62. R 3 Hydroxyacid Acyl CoA Synthetase  Phenyl C40
   3 Hydroxyphenylbutanoic acid + ATP + CoA -> 3 Hydroxyphenylbutanoyl CoA + AMP + Diphosphate  (cytosol)
   Genes: k141_120_21

63. R  Hydroxyacyl CoANADP oxidoreductase
   3 Oxophenylpentanoyl CoA + H+ + NADPH <-> 3 Hydroxyphenylpentanoyl CoA + NADP+  (cytosol)
   Genes: k141_144_48

64. 3 hydroxyacyl Coa dehydratase   3R  3 hydroxyphenylpentanoyl CoA
   3 Hydroxyphenylpentanoyl CoA <-> H2O + Phenyl pent 2 enoyl CoA  (cytosol)
   Genes: k141_110_85

65. R hydroxy phenyl acyl CoA thioesterase  Phenyl C50
   3 Hydroxyphenylpentanoyl CoA + H2O -> 3 Hydroxy 5 phenylpentanoic acic + CoA + H+  (cytosol)

66. R 3 Hydroxyacid Acyl CoA Synthetase  Phenyl C50
   3 Hydroxy 5 phenylpentanoic acic + ATP + CoA -> 3 Hydroxyphenylpentanoyl CoA + AMP + Diphosphate  (cytosol)
   Genes: k141_120_21

67. R  Hydroxyacyl CoANADP oxidoreductase
   3 Oxophenylhexanoyl CoA + H+ + NADPH <-> 3 Hydroxyphenylhexanoyl CoA + NADP+  (cytosol)
   Genes: k141_144_48

68. 3 hydroxyacyl Coa dehydratase   3R  3 hydroxyphenylhexanoyl CoA
   3 Hydroxyphenylhexanoyl CoA <-> H2O + Phenyl hexa 2 enoyl CoA  (cytosol)
   Genes: k141_110_85

69. R hydroxy phenyl acyl CoA thioesterase  Phenyl C60
   3 Hydroxyphenylhexanoyl CoA + H2O -> 3 Hydroxy 6 phenylhexanoic acid + CoA + H+  (cytosol)

70. R 3 Hydroxyacid Acyl CoA Synthetase  Phenyl C60
   3 Hydroxy 6 phenylhexanoic acid + ATP + CoA -> 3 Hydroxyphenylhexanoyl CoA + AMP + Diphosphate  (cytosol)
   Genes: k141_120_21

71. R  Hydroxyacyl CoANADP oxidoreductase
   3 Oxophenylheptanoyl CoA + H+ + NADPH <-> 3 Hydroxyphenylheptanoyl CoA + NADP+  (cytosol)
   Genes: k141_144_48

72. 3 hydroxyacyl Coa dehydratase   3R  3 hydroxyphenylheptanoyl CoA
   3 Hydroxyphenylheptanoyl CoA <-> H2O + Phenyl hepta 2 enoyl CoA  (cytosol)
   Genes: k141_110_85

73. R hydroxy phenyl acyl CoA thioesterase  Phenyl C70
   3 Hydroxyphenylheptanoyl CoA + H2O -> 3 Hydroxy 7 phenylheptanoic acid + CoA + H+  (cytosol)

74. R 3 Hydroxyacid Acyl CoA Synthetase  Phenyl C70
   3 Hydroxy 7 phenylheptanoic acid + ATP + CoA -> 3 Hydroxyphenylheptanoyl CoA + AMP + Diphosphate  (cytosol)
   Genes: k141_120_21

75. R  Hydroxyacyl CoANADP oxidoreductase
   3 Oxophenyloctanoyl CoA + H+ + NADPH <-> 3 Hydroxyphenyloctanoyl CoA + NADP+  (cytosol)
   Genes: k141_144_48

76. 3 hydroxyacyl Coa dehydratase   3R  3 hydroxyphenyloctanoyl CoA
   3 Hydroxyphenyloctanoyl CoA <-> H2O + Phenyl octa 2 enoyl CoA  (cytosol)
   Genes: k141_110_85

77. R hydroxy phenyl acyl CoA thioesterase  Phenyl C80
   3 Hydroxyphenyloctanoyl CoA + H2O -> 3 Hydroxy 8 phenyloctanoic acid + CoA + H+  (cytosol)

78. R 3 Hydroxyacid Acyl CoA Synthetase  Phenyl C80
   3 Hydroxy 8 phenyloctanoic acid + ATP + CoA -> 3 Hydroxyphenyloctanoyl CoA + AMP + Diphosphate  (cytosol)
   Genes: k141_120_21

79. R  Hydroxyacyl CoANADP oxidoreductase
   3 Oxophenylnonanoyl CoA + H+ + NADPH <-> 3 Hydroxyphenylnonanoyl CoA + NADP+  (cytosol)
   Genes: k141_144_48

80. 3 hydroxyacyl Coa dehydratase   3R  3 hydroxyphenylnonanoyl CoA
   3 Hydroxyphenylnonanoyl CoA <-> H2O + Phenyl nona 2 enoyl CoA  (cytosol)
   Genes: k141_110_85

81. R hydroxy phenyl acyl CoA thioesterase  Phenyl C90
   3 Hydroxyphenylnonanoyl CoA + H2O -> 3 Hydroxy 9 phenylnonanoic acid + CoA + H+  (cytosol)

82. R 3 Hydroxyacid Acyl CoA Synthetase  Phenyl C90
   3 Hydroxy 9 phenylnonanoic acid + ATP + CoA -> 3 Hydroxyphenylnonanoyl CoA + AMP + Diphosphate  (cytosol)
   Genes: k141_120_21

83. R  Hydroxyacyl CoANADP oxidoreductase
   3 Oxo 6 acetylthiohexanoyl CoA + H+ + NADPH <-> 3 Hydroxy 6 acetylthiohexanoyl CoA + NADP+  (cytosol)
   Genes: k141_144_48

84. 3 hydroxyacyl Coa dehydratase   3R  3 hydroxy 6 acetylthiohexanoyl CoA
   3 Hydroxy 6 acetylthiohexanoyl CoA <-> 6 acetylthiohex 2 enoyl CoA + H2O  (cytosol)
   Genes: k141_110_85

85. R hydroxy acetylthio acyl CoA thioesterase  Acetylthio C60
   3 Hydroxy 6 acetylthiohexanoyl CoA + H2O -> 3 Hydroxy 6acetylthiohexanoic acid + CoA + H+  (cytosol)

86. R 3 Hydroxyacid Acyl CoA Synthetase  Acetylthio C60
   3 Hydroxy 6acetylthiohexanoic acid + ATP + CoA -> 3 Hydroxy 6 acetylthiohexanoyl CoA + AMP + Diphosphate  (cytosol)
   Genes: k141_120_21

87. R 3 Hydroxyacid Acyl CoA Synthetase  C160
   3 Hydroxyhexadecanoic acid + ATP + CoA -> 3 Hydroxyhexadecanoyl CoA + AMP + Diphosphate  (cytosol)
   Genes: k141_120_21

88. 3 hydroxyacyl Coa dehydratase   3R  3 hydroxyhexadecanoyl CoA
   3 Hydroxyhexadecanoyl CoA <-> H2O + Trans-Hexadec-2-enoyl-CoA  (cytosol)
   Genes: k141_110_85

89. R hydroxy acyl CoA thioesterase  C160
   3 Hydroxyhexadecanoyl CoA + H2O -> 3 Hydroxyhexadecanoic acid + CoA + H+  (cytosol)

90. R 3 Hydroxyacid Acyl CoA Synthetase  C50
   3 Hydroxypentanoic acid + ATP + CoA -> 3 Hydroxpypentoyl CoA + AMP + Diphosphate  (cytosol)
   Genes: k141_120_21

91. 3 hydroxyacyl Coa dehydratase   3R  3 hydroxypentanoyl CoA
   3 Hydroxpypentoyl CoA <-> H2O + Pent-2-enoyl-CoA  (cytosol)
   Genes: k141_110_85

92. R hydroxy acyl CoA thioesterase  C50
   3 Hydroxpypentoyl CoA + H2O -> 3 Hydroxypentanoic acid + CoA + H+  (cytosol)

93. R 3 Hydroxyacid Acyl CoA Synthetase  Acetylthio C40
   3 Hydroxy 4 acetylthiobutanoic acid + ATP + CoA -> 3 Hydroxy 4 acetylthiobutanyl CoA + AMP + Diphosphate  (cytosol)
   Genes: k141_120_21

94. 3 hydroxyacyl Coa dehydratase   3R  3 hydroxy 4 acetylthiobutanoyl CoA
   3 Hydroxy 4 acetylthiobutanyl CoA <-> 4 acetylthiobut 2 enoyl CoA + H2O  (cytosol)
   Genes: k141_110_85

95. R hydroxy acetylthio acyl CoA thioesterase  Acetylthio C40
   3 Hydroxy 4 acetylthiobutanyl CoA + H2O -> 3 Hydroxy 4 acetylthiobutanoic acid + CoA + H+  (cytosol)

Genes: k141_120_21, k141_110_85, k141_144_48